Pathway: Ascorbate and aldarate metabolism - Allobosea sp. NBC_00550
KEGG pathway bow00053
Organism: Allobosea sp. NBC_00550 (Prokaryotes > Bacteria > Alphaproteobacteria > Allobosea)
Derived from the reference map by orthology, which does not show that the pathway is active here.
Only part of this genome's gene assignments is listed here.
Class: Metabolism > Carbohydrate metabolism

[Reactions]
- L-Gulonate <=> L-Gulono-1,4-lactone. L-Gulono-1,4-lactone + H2O <=> L-Gulonate (R02933, EC 3.1.1.17). Catalysed by gluconolactonase: NWE53_01215, NWE53_26975.
- GDP-mannose <=> GDP-L-galactose (R00889, EC 5.1.3.18). Catalysed by GDP-D-mannose 3', 5'-epimerase: NWE53_21130.
- D-Glucarate <=> 5-Dehydro-4-deoxy-D-glucarate. D-Glucarate <=> 5-Dehydro-4-deoxy-D-glucarate + H2O (R02752, EC 4.2.1.40). Catalysed by glucarate dehydratase: NWE53_29355.
- D-Glucarate <=> 2-Dehydro-3-deoxy-D-glucarate. D-Glucarate <=> 2-Dehydro-3-deoxy-D-glucarate + H2O (R08056, EC 4.2.1.40). Catalysed by glucarate dehydratase: NWE53_29355.
- GDP-mannose <=> GDP-L-gulose (R07672, EC 5.1.3.18). Catalysed by GDP-D-mannose 3', 5'-epimerase: NWE53_21130.
- GDP-L-gulose <=> GDP-L-galactose (R07673, EC 5.1.3.-). Catalysed by GDP-D-mannose 3', 5'-epimerase: NWE53_21130.
